Phenylalanine metabolism in Streptococcus pneumoniae TIGR4
Subsystem of 170187.11 (emmamglass/PATHGENN), a genome-scale metabolic model of Streptococcus pneumoniae TIGR4. It holds 13 reactions and 13 genes.
The model file names no subsystems; reactions are grouped by the subsystem or pathway that their identifiers have in BiGG, VMH, KEGG or MetaCyc, so a group may be only a fragment of its pathway.
Gene identifiers with a prefix, such as dex:HWD60_13890, appear to be sequence matches in KEGG and can belong to other species.

1. 2,3-Dehydroadipyl-Coa Hydratase, EC 4.2.1.17
   (3S)-3-Hydroxyadipyl-CoA <=> 5-Carboxy-2-pentenoyl-CoA + H2O  (cytosol)
   Genes: dex:HWD60_13890

2. 3-oxo-5,6-dehydrosuberyl-CoA thiolase, EC 2.3.1.16
   (5Z)-7-carboxy-3-oxohept-5-enoyl-CoA + CoA <=> Acetyl-CoA + 5-Carboxy-2-pentenoyl-CoA  (cytosol)
   Genes: nfa:NFA_41970

3. Acetaldehyde Dehydrogenase (Acetylating), EC 1.2.1.10
   NAD + CoA + Acetaldehyde <=> NADH + Acetyl-CoA + H+  (cytosol)
   Genes: spn:SP_2026

4. Succinyl-CoA:acetyl-CoA C-acyltransferase, EC 2.3.1.-, 2.3.1.16, 2.3.1.174
   Acetyl-CoA + Succinyl-CoA <=> 3-Oxoadipyl-CoA + CoA  (cytosol)

5. (S)-3-hydroxyacyl-CoA:NAD+ oxidoreductase, EC 1.1.1.157, 1.1.1.35
   (3S)-3-Hydroxyadipyl-CoA + NAD <=> NADH + H+ + 3-Oxoadipyl-CoA  (cytosol)

6. Caffeoyl-CoA O-methyltransferase, EC 2.1.1.104
   Caffeoyl-CoA + S-Adenosyl-L-methionine <=> Feruloyl-CoA + S-Adenosyl-homocysteine + H+  (cytosol)
   Genes: bsto:C0V70_03435

7. 2-(1,2-Epoxy-1,2-Dihydrophenyl)Acetyl-Coa Isomerase, EC 5.3.3.18
   2-Oxepin-2(3H)-ylideneacetyl-CoA => 2-(1,2-Epoxy-1,2-dihydrophenyl)acetyl-CoA  (cytosol)
   Genes: nfa:NFA_41970

8. Phenylalanine Transaminase, EC 2.6.1.1, 2.6.1.5, 2.6.1.57
   L-Glutamate + Phenylpyruvate <=> 2-Oxoglutarate + L-Phenylalanine  (cytosol)
   Genes: mdv:C5Q96_00430

9. L-Phenylalanine:oxygen 2-oxidoreductase (decarboxylating), EC 1.11.1.21, 1.11.1.7, 1.13.12.9
   O2 + L-Phenylalanine => 2-Phenylacetamide + H2O + CO2  (cytosol)

10. 2-phenylacetamide amidohydrolase, EC 3.5.1.4
   2-Phenylacetamide + H2O + H+ <=> NH3 + PACT  (cytosol)
   Genes: fbt:D770_25305 or vei:Veis_0353 or lagg:B0E33_10030

11. Phenylacetate-Coa Ligase, EC 6.2.1.30
   PACT + ATP + CoA => PPi + AMP + 2 H+ + Phenylacetyl-CoA  (cytosol)
   Genes: dov:DSCO28_35770 or dba:Dbac_1405 or dwd:DSCW_47150

12. Phenylacetyl-Coa:Oxygen Oxidoreductase (1,2-Epoxidizing), EC 1.14.13.149
   NADPH + O2 + Phenylacetyl-CoA + H+ => NADP + 2-(1,2-Epoxy-1,2-dihydrophenyl)acetyl-CoA + H2O  (cytosol)
   Genes: hqi:H9L05_13835

13. R09840, EC 3.1.2.-
   H2O + Phenylacetyl-CoA => 2-phenylacetate + CoA + H+  (cytosol)
   Genes: euc:EC1_17990